One subsystem of Path2Models BMID000000140750, a genome-scale metabolic model of Methanosalsum zhilinae (strain DSM 4017 / NBRC 107636 / OCM 62 / WeN5): 7 reactions and 4 genes.
The model assigns no subsystems; reactions are grouped by the KEGG pathway of their KEGG reaction, so a group may be only a fragment of its pathway. Arrows are two-way because the pipeline did not curate directions.

1. Geranylgeranyl-diphosphate:geranylgeranyl-diphosphate geranylgeranyltransferase, EC 2.5.1.32, 2.5.1.99
   2 Geranylgeranyl diphosphate <-> diphosphate(3-) + (1R,2R,3R)-prephytoene diphosphate  (intracellular)
   Genes: MZHIL_RS04805 [Mzhil_0947] or MetaCyc_GHPZ_983_MONOMER

2. prephytoene diphosphate:geranylgeranyl-diphosphate geranylgeranyltransferase, EC 2.5.1.32
   diphosphate(3-) + 15-cis-phytoene <-> (1R,2R,3R)-prephytoene diphosphate  (intracellular)
   Genes: MZHIL_RS04805 [Mzhil_0947] or MetaCyc_GHPZ_983_MONOMER

3. prephytoene diphosphate:geranylgeranyl-diphosphate geranylgeranyltransferase, EC 2.5.1.32, 2.5.1.99
   diphosphate(3-) + all-trans-phytoene <-> (1R,2R,3R)-prephytoene diphosphate  (intracellular)
   Genes: MZHIL_RS04805 [Mzhil_0947]

4. 15-cis-phytoene:acceptor oxidoreductase, EC 1.3.99.-, 1.3.99.28, 1.3.99.29, 1.3.99.30, 1.3.99.31
   15-cis-phytoene + an oxidized electron acceptor <-> all-trans-phytofluene + AH2  (intracellular)
   Genes: crtID [Mzhil_0948] or MetaCyc_GHPZ_984_MONOMER

5. 15-cis-phytoene:acceptor oxidoreductase, EC 1.3.5.5, 1.3.99.-, 1.3.99.28, 1.3.99.29, 1.3.99.30, 1.3.99.31
   all-trans-zeta-carotene + AH2 <-> all-trans-phytofluene + an oxidized electron acceptor  (intracellular)
   Genes: crtID [Mzhil_0948]

6. Neurosporene, hydrogen-donor:oxygen oxidoreductase, EC 1.3.5.6, 1.3.99.26, 1.3.99.30, 1.3.99.31
   2 H2O + lycopene + an oxidized electron acceptor <-> AH2 + dioxygen + neurosporene  (intracellular)
   Genes: crtID [Mzhil_0948]

7. zeta-Carotene, hydrogen-donor:oxygen oxidoreductase, EC 1.3.5.6, 1.3.99.26, 1.3.99.28, 1.3.99.30, 1.3.99.31
   2 H2O + an oxidized electron acceptor + neurosporene <-> all-trans-zeta-carotene + AH2 + dioxygen  (intracellular)
   Genes: crtID [Mzhil_0948]

Subsystem: Carotenoid biosynthesis